One subsystem of AGORA2 Escherichia coli P0299917 8, a genome-scale metabolic model of Escherichia coli P0299917 8, version 2.01: 1147 reactions (part 5 of 6).

- D-Mannitol [extracellular space] ⇌ D-Mannitol [periplasm]. D-Mannitol diffusion extracellular to periplasm, no gene assigned.
- D-Mannitol [periplasm] + Phosphoenolpyruvate [cytosol] → D-Mannitol 1-phosphate [cytosol] + Pyruvate [cytosol]. mannitol transport via PEP:Pyr PTS, periplasmatic, no gene assigned.
- 3-(n-Morpholino)Propanesulfonic Acid [extracellular space] ⇌ 3-(n-Morpholino)Propanesulfonic Acid [periplasm]. 3-(n-Morpholino)Propanesulfonic Acid diffusion extracellular to periplasm, no gene assigned.
- ATP [cytosol] + H2O [cytosol] + 3-(n-Morpholino)Propanesulfonic Acid [periplasm] → ADP [cytosol] + H+ [cytosol] + 3-(n-Morpholino)Propanesulfonic Acid [cytosol] + phosphate [cytosol]. MOPS transport via ABC system, periplasmatic, no gene assigned.
- Menaquinone 7 [cytosol] → Menaquinone 7 [periplasm]. Menaquinone 7 secretion, periplasmatic, no gene assigned.
- Menaquinone 7 [extracellular space] ⇌ Menaquinone 7 [periplasm]. Menaquinone 7 diffusion extracellular to periplasm, no gene assigned.
- Morphine 3-Glucuronide [extracellular space] ⇌ Morphine 3-Glucuronide [periplasm]. Morphine 3-Glucuronide diffusion extracellular to periplasm, no gene assigned.
- H+ [periplasm] + Morphine 3-Glucuronide [periplasm] → H+ [cytosol] + Morphine 3-Glucuronide [cytosol]. Glucuronate transport in via proton symport Morphine 3-Glucuronide, periplasmatic, no gene assigned.
- Morphine 6-Glucuronide [extracellular space] ⇌ Morphine 6-Glucuronide [periplasm]. Morphine 6-Glucuronide diffusion extracellular to periplasm, no gene assigned.
- H+ [periplasm] + Morphine 6-Glucuronide [periplasm] → H+ [cytosol] + Morphine 6-Glucuronide [cytosol]. Glucuronate transport in via proton symport Morphine 6-Glucuronide, periplasmatic, no gene assigned.
- Morphine [cytosol] → Morphine [periplasm]. beta-glucuronidase reaction product export Morphine, periplasmatic, no gene assigned.
- Morphine [extracellular space] ⇌ Morphine [periplasm]. Morphine diffusion extracellular to periplasm, no gene assigned.
- methanesulfonate [extracellular space] ⇌ methanesulfonate [periplasm]. methanesulfonate diffusion extracellular to periplasm, no gene assigned.
- ATP [cytosol] + H2O [cytosol] + methanesulfonate [periplasm] → ADP [cytosol] + H+ [cytosol] + methanesulfonate [cytosol] + phosphate [cytosol]. methanesulfonate transport via ABC system (periplasm), periplasmatic, no gene assigned.
- 5-Methyltetrahydrofolate [cytosol] → 5-Methyltetrahydrofolate [periplasm]. Transport of Thf, Extracellular , periplasmatic, no gene assigned.
- Metronidazole Beta-D-Glucuronide [extracellular space] ⇌ Metronidazole Beta-D-Glucuronide [periplasm]. Metronidazole Beta-D-Glucuronide diffusion extracellular to periplasm, no gene assigned.
- H+ [periplasm] + Metronidazole Beta-D-Glucuronide [periplasm] → H+ [cytosol] + Metronidazole Beta-D-Glucuronide [cytosol]. Glucuronate transport in via proton symport Metronidazole Beta-D-Glucuronide, periplasmatic, no gene assigned.
- Metronidazole [cytosol] → Metronidazole [periplasm]. beta-glucuronidase reaction product export Metronidazole, periplasmatic, no gene assigned.
- Metronidazole [extracellular space] ⇌ Metronidazole [periplasm]. Metronidazole diffusion extracellular to periplasm, no gene assigned.
- Sodium [extracellular space] ⇌ Sodium [periplasm]. Sodium diffusion extracellular to periplasm, no gene assigned.
- H+ [cytosol] + Nicotinate [cytosol] ⇌ H+ [periplasm] + Nicotinate [periplasm]. Nicotinic acid transport by proton symport reversible, periplasmatic, no gene assigned.
- Nicotinate [extracellular space] ⇌ Nicotinate [periplasm]. Nicotinate diffusion extracellular to periplasm, no gene assigned.
- H+ [periplasm] + Sodium [cytosol] ⇌ H+ [cytosol] + Sodium [periplasm]. Sodium Proton Antiporter (H:Na Is 1:1), periplasmatic, no gene assigned.
- H+ [cytosol] + Nicotinamide [cytosol] ⇌ H+ [periplasm] + Nicotinamide [periplasm]. Nicotinamide transport by proton symport reversible, periplasmatic, no gene assigned.
- Nicotinamide [extracellular space] ⇌ Nicotinamide [periplasm]. Nicotinamide diffusion extracellular to periplasm, no gene assigned.
- Nitrosochloramphenicol [extracellular space] ⇌ Nitrosochloramphenicol [periplasm]. Nitrosochloramphenicol diffusion extracellular to periplasm, no gene assigned.
- Ammonium [periplasm] ⇌ Ammonium [cytosol]. Transport of Ammonium ion, periplasmatic, no gene assigned.
- Ammonium [extracellular space] ⇌ Ammonium [periplasm]. Ammonium diffusion extracellular to periplasm, no gene assigned.
- NMN [extracellular space] ⇌ NMN [periplasm]. NMN diffusion extracellular to periplasm, no gene assigned.
- NMN [periplasm] → NMN [cytosol]. NMN permease, periplasmatic, no gene assigned.
- Nitrite [extracellular space] ⇌ Nitrite [periplasm]. Nitrite diffusion extracellular to periplasm, no gene assigned.
- H+ [periplasm] + Nitrite [periplasm] → H+ [cytosol] + Nitrite [cytosol]. nitrite transport in via proton symport, irreversible, periplasmatic, no gene assigned.
- Nitrite [cytosol] + Nitrate [periplasm] → Nitrite [periplasm] + Nitrate [cytosol]. nitrate transport in via nitrite antiport, periplasmatic, no gene assigned.
- Nitrate [extracellular space] ⇌ Nitrate [periplasm]. Nitrate diffusion extracellular to periplasm, no gene assigned.
- ATP [cytosol] + H2O [cytosol] + Nitrate [periplasm] → ADP [cytosol] + H+ [cytosol] + Nitrate [cytosol] + phosphate [cytosol]. nitrate transport via ABC system, periplasmatic (EC 3.6.3.26), no gene assigned.
- Nisoldipine (M5) Glucuronide [extracellular space] ⇌ Nisoldipine (M5) Glucuronide [periplasm]. Nisoldipine (M5) Glucuronide diffusion extracellular to periplasm, no gene assigned.
- H+ [periplasm] + Nisoldipine (M5) Glucuronide [periplasm] → H+ [cytosol] + Nisoldipine (M5) Glucuronide [cytosol]. Glucuronate transport in via proton symport Nisoldipine (M5) Glucuronide, periplasmatic, no gene assigned.
- Nisoldipine (M5) [cytosol] → Nisoldipine (M5) [periplasm]. beta-glucuronidase reaction product export Nisoldipine (M5), periplasmatic, no gene assigned.
- Nisoldipine (M5) [extracellular space] ⇌ Nisoldipine (M5) [periplasm]. Nisoldipine (M5) diffusion extracellular to periplasm, no gene assigned.
- Norverapamil Glucuronide [extracellular space] ⇌ Norverapamil Glucuronide [periplasm]. Norverapamil Glucuronide diffusion extracellular to periplasm, no gene assigned.
- H+ [periplasm] + Norverapamil Glucuronide [periplasm] → H+ [cytosol] + Norverapamil Glucuronide [cytosol]. Glucuronate transport in via proton symport Norverapamil Glucuronide, periplasmatic, no gene assigned.
- Norverapamil [extracellular space] ⇌ Norverapamil [periplasm]. Norverapamil diffusion extracellular to periplasm, no gene assigned.
- Nitrazepam, Benzalin, Neozepam [extracellular space] ⇌ Nitrazepam, Benzalin, Neozepam [periplasm]. Nitrazepam, Benzalin, Neozepam diffusion extracellular to periplasm, no gene assigned.
- N-Hydroxylated Phenacetin Glucuronide [extracellular space] ⇌ N-Hydroxylated Phenacetin Glucuronide [periplasm]. N-Hydroxylated Phenacetin Glucuronide diffusion extracellular to periplasm, no gene assigned.
- N-Hydroxylated Phenacetin Glucuronide [periplasm] + H+ [periplasm] → N-Hydroxylated Phenacetin Glucuronide [cytosol] + H+ [cytosol]. Glucuronate transport in via proton symport N-Hydroxylated Phenacetin Glucuronide, periplasmatic, no gene assigned.
- N-Hydroxylated Phenacetin [cytosol] → N-Hydroxylated Phenacetin [periplasm]. beta-glucuronidase reaction product export N-Hydroxylated Phenacetin, periplasmatic, no gene assigned.
- N-Hydroxylated Phenacetin [extracellular space] ⇌ N-Hydroxylated Phenacetin [periplasm]. N-Hydroxylated Phenacetin diffusion extracellular to periplasm, no gene assigned.
- O2 [periplasm] → O2 [cytosol]. O2 transport in via diffusion, periplasmatic, no gene assigned.
- O2 [extracellular space] ⇌ O2 [periplasm]. O2 diffusion extracellular to periplasm, no gene assigned.
- octadecanoate (n-C18:0) [extracellular space] ⇌ octadecanoate (n-C18:0) [periplasm]. octadecanoate (n-C18:0) diffusion extracellular to periplasm, no gene assigned.
- H+ [periplasm] + octadecanoate (n-C18:0) [periplasm] → H+ [cytosol] + octadecanoate (n-C18:0) [cytosol]. Octadecanoate transport via proton symport, periplasmatic, no gene assigned.
- O-Desmethylepigalantamine Glucuronide [extracellular space] ⇌ O-Desmethylepigalantamine Glucuronide [periplasm]. O-Desmethylepigalantamine Glucuronide diffusion extracellular to periplasm, no gene assigned.
- H+ [periplasm] + O-Desmethylepigalantamine Glucuronide [periplasm] → H+ [cytosol] + O-Desmethylepigalantamine Glucuronide [cytosol]. Glucuronate transport in via proton symport O-Desmethylepigalantamine Glucuronide, periplasmatic, no gene assigned.
- O-Desmethylepigalantamine [cytosol] → O-Desmethylepigalantamine [periplasm]. beta-glucuronidase reaction product export O-Desmethylepigalantamine, periplasmatic, no gene assigned.
- O-Desmethylepigalantamine [extracellular space] ⇌ O-Desmethylepigalantamine [periplasm]. O-Desmethylepigalantamine diffusion extracellular to periplasm, no gene assigned.
- O-Desmethylgalantamine Glucuronide [extracellular space] ⇌ O-Desmethylgalantamine Glucuronide [periplasm]. O-Desmethylgalantamine Glucuronide diffusion extracellular to periplasm, no gene assigned.
- H+ [periplasm] + O-Desmethylgalantamine Glucuronide [periplasm] → H+ [cytosol] + O-Desmethylgalantamine Glucuronide [cytosol]. Glucuronate transport in via proton symport O-Desmethylgalantamine Glucuronide, periplasmatic, no gene assigned.
- O-Desmethylgalantamine [cytosol] → O-Desmethylgalantamine [periplasm]. beta-glucuronidase reaction product export O-Desmethylgalantamine, periplasmatic, no gene assigned.
- O-Desmethylgalantamine [extracellular space] ⇌ O-Desmethylgalantamine [periplasm]. O-Desmethylgalantamine diffusion extracellular to periplasm, no gene assigned.
- Etravarine Monohydroxylated Glucuronide (M7) [extracellular space] ⇌ Etravarine Monohydroxylated Glucuronide (M7) [periplasm]. Etravarine Monohydroxylated Glucuronide (M7) diffusion extracellular to periplasm, no gene assigned.
- H+ [periplasm] + Etravarine Monohydroxylated Glucuronide (M7) [periplasm] → H+ [cytosol] + Etravarine Monohydroxylated Glucuronide (M7) [cytosol]. Glucuronate transport in via proton symport Etravarine Monohydroxylated Glucuronide (M7), periplasmatic, no gene assigned.
- Etravarine Monohydroxylated (M1, M2, M3) [cytosol] → Etravarine Monohydroxylated (M1, M2, M3) [periplasm]. beta-glucuronidase reaction product export Etravarine Monohydroxylated (M1  M2  M3), periplasmatic, no gene assigned.
- Etravarine Monohydroxylated (M1, M2, M3) [extracellular space] ⇌ Etravarine Monohydroxylated (M1, M2, M3) [periplasm]. Etravarine Monohydroxylated (M1, M2, M3) diffusion extracellular to periplasm, no gene assigned.
- Phenobarbital O-Glucuronide [extracellular space] ⇌ Phenobarbital O-Glucuronide [periplasm]. Phenobarbital O-Glucuronide diffusion extracellular to periplasm, no gene assigned.
- H+ [periplasm] + Phenobarbital O-Glucuronide [periplasm] → H+ [cytosol] + Phenobarbital O-Glucuronide [cytosol]. Glucuronate transport in via proton symport Phenobarbital O-Glucuronide, periplasmatic, no gene assigned.
- P-Hydroxyphenobarbital [cytosol] → P-Hydroxyphenobarbital [periplasm]. beta-glucuronidase reaction product export P-Hydroxyphenobarbital, periplasmatic, no gene assigned.
- P-Hydroxyphenobarbital [extracellular space] ⇌ P-Hydroxyphenobarbital [periplasm]. P-Hydroxyphenobarbital diffusion extracellular to periplasm, no gene assigned.
- phenylacetate [extracellular space] ⇌ phenylacetate [periplasm]. phenylacetate diffusion extracellular to periplasm, no gene assigned.
- H+ [periplasm] + phenylacetate [periplasm] ⇌ H+ [cytosol] + phenylacetate [cytosol]. phenylacetate transport in via proton symporter, periplasmatic, no gene assigned.
- Lead [extracellular space] ⇌ Lead [periplasm]. Lead diffusion extracellular to periplasm, no gene assigned.
- ATP [cytosol] + H2O [cytosol] + Lead [cytosol] → ADP [cytosol] + H+ [cytosol] + Lead [periplasm] + phosphate [cytosol]. Lead (Pb+2) ABC transporter, periplasmatic, no gene assigned.
- p-Cresol [extracellular space] ⇌ p-Cresol [periplasm]. p-Cresol diffusion extracellular to periplasm, no gene assigned.
- H+ [periplasm] + p-Cresol [periplasm] ⇌ H+ [cytosol] + p-Cresol [cytosol]. p-cresol transport via proton symport, periplasmatic, no gene assigned.
- Protoheme [extracellular space] ⇌ Protoheme [periplasm]. Protoheme diffusion extracellular to periplasm, no gene assigned.
- ATP [cytosol] + H2O [cytosol] + Protoheme [periplasm] → ADP [cytosol] + H+ [cytosol] + Protoheme [cytosol] + phosphate [cytosol]. Heme transport via ABC system, periplasmatic, no gene assigned.
- L-phenylalanine [extracellular space] ⇌ L-phenylalanine [periplasm]. L-phenylalanine diffusion extracellular to periplasm, no gene assigned.
- H+ [periplasm] + L-phenylalanine [periplasm] → H+ [cytosol] + L-phenylalanine [cytosol]. L-phenylalanine transport via proton symport, periplasmatic, no gene assigned.
- L-phenylalanine [periplasm] ⇌ L-phenylalanine [cytosol]. Transport of L-Phenylalanine  via Diffusion, periplasmatic, no gene assigned.
- 3-(3-Hydroxyphenyl)Propionate Glucuronide [extracellular space] ⇌ 3-(3-Hydroxyphenyl)Propionate Glucuronide [periplasm]. 3-(3-Hydroxyphenyl)Propionate Glucuronide diffusion extracellular to periplasm, no gene assigned.
- H+ [periplasm] + 3-(3-Hydroxyphenyl)Propionate Glucuronide [periplasm] → H+ [cytosol] + 3-(3-Hydroxyphenyl)Propionate Glucuronide [cytosol]. Glucuronate transport in via proton symport 3-(3-Hydroxyphenyl)Propionate Glucuronide, periplasmatic, no gene assigned.
- p-hydroxyphenylpropionic acid [cytosol] → p-hydroxyphenylpropionic acid [periplasm]. beta-glucuronidase reaction product export 3-(3-hydroxyphenyl)propionate, periplasmatic, no gene assigned.
- p-hydroxyphenylpropionic acid [extracellular space] ⇌ p-hydroxyphenylpropionic acid [periplasm]. p-hydroxyphenylpropionic acid diffusion extracellular to periplasm, no gene assigned.
- Phenacetin Glucuronide [extracellular space] ⇌ Phenacetin Glucuronide [periplasm]. Phenacetin Glucuronide diffusion extracellular to periplasm, no gene assigned.
- H+ [periplasm] + Phenacetin Glucuronide [periplasm] → H+ [cytosol] + Phenacetin Glucuronide [cytosol]. Glucuronate transport in via proton symport Phenacetin Glucuronide, periplasmatic, no gene assigned.
- Pimelate [extracellular space] ⇌ Pimelate [periplasm]. Pimelate diffusion extracellular to periplasm, no gene assigned.
- Pimelate [periplasm] ⇌ Pimelate [cytosol]. pimelate transport via diffusion, reversible, periplasmatic, no gene assigned.
- ATP [cytosol] + H2O [cytosol] + phosphate [periplasm] → ADP [cytosol] + H+ [cytosol] + 2 phosphate [cytosol]. phosphate transport via ABC system, periplasmatic, no gene assigned.
- H+ [periplasm] + phosphate [periplasm] → H+ [cytosol] + phosphate [cytosol]. PIt6b irreversible, periplasmatic, no gene assigned.
- 3 Sodium [periplasm] + phosphate [periplasm] → 3 Sodium [cytosol] + phosphate [cytosol]. PIt7ir, periplasmatic, no gene assigned.
- phosphate [extracellular space] ⇌ phosphate [periplasm]. hydrogenphosphate diffusion extracellular to periplasm, no gene assigned.
- (R)-Pantothenate [extracellular space] ⇌ (R)-Pantothenate [periplasm]. (R)-Pantothenate diffusion extracellular to periplasm, no gene assigned.
- Sodium [periplasm] + (R)-Pantothenate [periplasm] → Sodium [cytosol] + (R)-Pantothenate [cytosol]. Pantothenate sodium symporter, periplasmatic, no gene assigned.
- H+ [cytosol] + Propionate [cytosol] ⇌ H+ [periplasm] + Propionate [periplasm]. Propionate transport via proton symport reversible, periplasmatic, no gene assigned.
- Propionate [extracellular space] ⇌ Propionate [periplasm]. propionate diffusion extracellular to periplasm, no gene assigned.
- H+ [cytosol] + Diphosphate [cytosol] → H+ [periplasm] + Diphosphate [periplasm]. Diphosphate export via proton symport, periplasmatic, no gene assigned.
- Diphosphate [extracellular space] ⇌ Diphosphate [periplasm]. Diphosphate diffusion extracellular to periplasm, no gene assigned.
- Phenylpropanoate [extracellular space] ⇌ Phenylpropanoate [periplasm]. Phenylpropanoate diffusion extracellular to periplasm, no gene assigned.
- H+ [periplasm] + Phenylpropanoate [periplasm] ⇌ H+ [cytosol] + Phenylpropanoate [cytosol]. 3-phenylpropionate transport via proton symport, reversible, periplasmatic, no gene assigned.
- Probenecid Acyl Beta-D-Glucuronide [extracellular space] ⇌ Probenecid Acyl Beta-D-Glucuronide [periplasm]. Probenecid Acyl Beta-D-Glucuronide diffusion extracellular to periplasm, no gene assigned.
- H+ [periplasm] + Probenecid Acyl Beta-D-Glucuronide [periplasm] → H+ [cytosol] + Probenecid Acyl Beta-D-Glucuronide [cytosol]. Glucuronate transport in via proton symport Probenecid Acyl Beta-D-Glucuronide, periplasmatic, no gene assigned.
- Probenecid [cytosol] → Probenecid [periplasm]. beta-glucuronidase reaction product export Probenecid, periplasmatic, no gene assigned.
- Probenecid [extracellular space] ⇌ Probenecid [periplasm]. Probenecid diffusion extracellular to periplasm, no gene assigned.
- Prontosil Glucuronide [extracellular space] ⇌ Prontosil Glucuronide [periplasm]. Prontosil Glucuronide diffusion extracellular to periplasm, no gene assigned.
- H+ [periplasm] + Prontosil Glucuronide [periplasm] → H+ [cytosol] + Prontosil Glucuronide [cytosol]. Glucuronate transport in via proton symport Prontosil Glucuronide, periplasmatic, no gene assigned.
- Prontosil [cytosol] → Prontosil [periplasm]. beta-glucuronidase reaction product export Prontosil, periplasmatic, no gene assigned.
- Prontosil [extracellular space] ⇌ Prontosil [periplasm]. Prontosil diffusion extracellular to periplasm, no gene assigned.
- Propranolol Glucuronide [extracellular space] ⇌ Propranolol Glucuronide [periplasm]. Propranolol Glucuronide diffusion extracellular to periplasm, no gene assigned.
- H+ [periplasm] + Propranolol Glucuronide [periplasm] → H+ [cytosol] + Propranolol Glucuronide [cytosol]. Glucuronate transport in via proton symport Propranolol Glucuronide, periplasmatic, no gene assigned.
- Propranolol [cytosol] → Propranolol [periplasm]. beta-glucuronidase reaction product export Propranolol, periplasmatic, no gene assigned.
- Propranolol [extracellular space] ⇌ Propranolol [periplasm]. Propranolol diffusion extracellular to periplasm, no gene assigned.
- L-proline [extracellular space] ⇌ L-proline [periplasm]. L-proline diffusion extracellular to periplasm, no gene assigned.
- L-proline [periplasm] ⇌ L-proline [cytosol]. Transport of Proline via Pat4, periplasmatic, no gene assigned.
- ATP [cytosol] + H2O [cytosol] + L-proline [periplasm] → ADP [cytosol] + H+ [cytosol] + phosphate [cytosol] + L-proline [cytosol]. L-proline transport via ABC system, periplasmatic, no gene assigned.
- H+ [periplasm] + L-proline [periplasm] → H+ [cytosol] + L-proline [cytosol]. L proline transport in via proton symport, periplasmatic, no gene assigned.
- Sodium [periplasm] + L-proline [periplasm] → Sodium [cytosol] + L-proline [cytosol]. Na+/Proline-L Symporter, periplasmatic, no gene assigned.
- Paroxetine Mii Glucuronide [extracellular space] ⇌ Paroxetine Mii Glucuronide [periplasm]. Paroxetine Mii Glucuronide diffusion extracellular to periplasm, no gene assigned.
- H+ [periplasm] + Paroxetine Mii Glucuronide [periplasm] → H+ [cytosol] + Paroxetine Mii Glucuronide [cytosol]. Glucuronate transport in via proton symport Paroxetine Mii Glucuronide, periplasmatic, no gene assigned.
- Paroxetine Mii [cytosol] → Paroxetine Mii [periplasm]. beta-glucuronidase reaction product export Paroxetine Mii, periplasmatic, no gene assigned.
- Paroxetine Mii [extracellular space] ⇌ Paroxetine Mii [periplasm]. Paroxetine Mii diffusion extracellular to periplasm, no gene assigned.
- Paroxetine Mi Glucuronide [extracellular space] ⇌ Paroxetine Mi Glucuronide [periplasm]. Paroxetine Mi Glucuronide diffusion extracellular to periplasm, no gene assigned.
- H+ [periplasm] + Paroxetine Mi Glucuronide [periplasm] → H+ [cytosol] + Paroxetine Mi Glucuronide [cytosol]. Glucuronate transport in via proton symport Paroxetine Mi Glucuronide, periplasmatic, no gene assigned.
- Paroxetine Mi [cytosol] → Paroxetine Mi [periplasm]. beta-glucuronidase reaction product export Paroxetine Mi, periplasmatic, no gene assigned.
- Paroxetine Mi [extracellular space] ⇌ Paroxetine Mi [periplasm]. Paroxetine Mi diffusion extracellular to periplasm, no gene assigned.
- pitavastatin-glucuronide [extracellular space] ⇌ pitavastatin-glucuronide [periplasm]. pitavastatin-glucuronide diffusion extracellular to periplasm, no gene assigned.
- H+ [periplasm] + pitavastatin-glucuronide [periplasm] → H+ [cytosol] + pitavastatin-glucuronide [cytosol]. Glucuronate transport in via proton symport pitavastatin-glucuronide, periplasmatic, no gene assigned.
- pitavastatin [cytosol] → pitavastatin [periplasm]. beta-glucuronidase reaction product export pitavastatin, periplasmatic, no gene assigned.
- pitavastatin [extracellular space] ⇌ pitavastatin [periplasm]. pitavastatin diffusion extracellular to periplasm, no gene assigned.
- pravastatin glucuronide [extracellular space] ⇌ pravastatin glucuronide [periplasm]. pravastatin glucuronide diffusion extracellular to periplasm, no gene assigned.
- H+ [periplasm] + pravastatin glucuronide [periplasm] → H+ [cytosol] + pravastatin glucuronide [cytosol]. Glucuronate transport in via proton symport pravastatin glucuronide, periplasmatic, no gene assigned.
- pravastatin [cytosol] → pravastatin [periplasm]. beta-glucuronidase reaction product export pravastatin, periplasmatic, no gene assigned.
- pravastatin [extracellular space] ⇌ pravastatin [periplasm]. pravastatin diffusion extracellular to periplasm, no gene assigned.
- Pyridoxamine [extracellular space] ⇌ Pyridoxamine [periplasm]. Pyridoxamine diffusion extracellular to periplasm, no gene assigned.
- ATP [cytosol] + H2O [cytosol] + Pyridoxamine [periplasm] → ADP [cytosol] + H+ [cytosol] + phosphate [cytosol] + Pyridoxamine [cytosol]. Pyridoxamine transport via ECF transporter, periplasmatic, no gene assigned.
- Pyridoxine [extracellular space] ⇌ Pyridoxine [periplasm]. Pyridoxine diffusion extracellular to periplasm, no gene assigned.
- ATP [cytosol] + H2O [cytosol] + Pyridoxine [periplasm] → ADP [cytosol] + H+ [cytosol] + phosphate [cytosol] + Pyridoxine [cytosol]. Pyridoxine transport via ECF transporter, periplasmatic, no gene assigned.
- Pyridoxal [extracellular space] ⇌ Pyridoxal [periplasm]. Pyridoxal diffusion extracellular to periplasm, no gene assigned.
- ATP [cytosol] + H2O [cytosol] + Pyridoxal [periplasm] → ADP [cytosol] + H+ [cytosol] + phosphate [cytosol] + Pyridoxal [cytosol]. Pyridoxal transport via ECF transporter, periplasmatic, no gene assigned.
- Ubiquinone-8 [extracellular space] ⇌ Ubiquinone-8 [periplasm]. Ubiquinone-8 diffusion extracellular to periplasm, no gene assigned.
- Lactam N-Glucuronide Of R406 [extracellular space] ⇌ Lactam N-Glucuronide Of R406 [periplasm]. Lactam N-Glucuronide Of R406 diffusion extracellular to periplasm, no gene assigned.
- H+ [periplasm] + Lactam N-Glucuronide Of R406 [periplasm] → H+ [cytosol] + Lactam N-Glucuronide Of R406 [cytosol]. Glucuronate transport in via proton symport Lactam N-Glucuronide Of R406, periplasmatic, no gene assigned.
- R406 [cytosol] → R406 [periplasm]. beta-glucuronidase reaction product export R406, periplasmatic, no gene assigned.
- R406 [extracellular space] ⇌ R406 [periplasm]. R406 diffusion extracellular to periplasm, no gene assigned.
- Glucuronide R529 [extracellular space] ⇌ Glucuronide R529 [periplasm]. Glucuronide R529 diffusion extracellular to periplasm, no gene assigned.
- H+ [periplasm] + Glucuronide R529 [periplasm] → H+ [cytosol] + Glucuronide R529 [cytosol]. Glucuronate transport in via proton symport Glucuronide R529, periplasmatic, no gene assigned.
- R529 [cytosol] → R529 [periplasm]. beta-glucuronidase reaction product export R529, periplasmatic, no gene assigned.
- R529 [extracellular space] ⇌ R529 [periplasm]. R529 diffusion extracellular to periplasm, no gene assigned.
- R788 (Fostamatinib) [extracellular space] ⇌ R788 (Fostamatinib) [periplasm]. R788 (Fostamatinib) diffusion extracellular to periplasm, no gene assigned.
- regorafenib-N-ß-glucuronide [extracellular space] ⇌ regorafenib-N-ß-glucuronide [periplasm]. regorafenib-N-?î?Ö-glucuronide diffusion extracellular to periplasm, no gene assigned.
- H+ [periplasm] + regorafenib-N-ß-glucuronide [periplasm] → H+ [cytosol] + regorafenib-N-ß-glucuronide [cytosol]. Glucuronate transport in via proton symport regorafenib-glucuronide, periplasmatic, no gene assigned.
- Regorafenib [cytosol] → Regorafenib [periplasm]. beta-glucuronidase reaction product export regorafenib, periplasmatic, no gene assigned.
- Regorafenib [extracellular space] ⇌ Regorafenib [periplasm]. Regorafenib diffusion extracellular to periplasm, no gene assigned.
- Repaglinide Acyl-Beta-D-Glucuronide [extracellular space] ⇌ Repaglinide Acyl-Beta-D-Glucuronide [periplasm]. Repaglinide Acyl-Beta-D-Glucuronide diffusion extracellular to periplasm, no gene assigned.
- H+ [periplasm] + Repaglinide Acyl-Beta-D-Glucuronide [periplasm] → H+ [cytosol] + Repaglinide Acyl-Beta-D-Glucuronide [cytosol]. Glucuronate transport in via proton symport Repaglinide Acyl-Beta-D-Glucuronide, periplasmatic, no gene assigned.
- Repaglinide [cytosol] → Repaglinide [periplasm]. beta-glucuronidase reaction product export Repaglinide, periplasmatic, no gene assigned.
- Repaglinide [extracellular space] ⇌ Repaglinide [periplasm]. Repaglinide diffusion extracellular to periplasm, no gene assigned.
- Riboflavin [extracellular space] ⇌ Riboflavin [periplasm]. Riboflavin diffusion extracellular to periplasm, no gene assigned.
- H+ [periplasm] + Riboflavin [periplasm] ⇌ H+ [cytosol] + Riboflavin [cytosol]. riboflavin transport in via proton symport reversible, periplasmatic, no gene assigned.
- D-ribose [extracellular space] ⇌ D-ribose [periplasm]. D-ribose diffusion extracellular to periplasm, no gene assigned.
- ATP [cytosol] + H2O [cytosol] + D-ribose [periplasm] → ADP [cytosol] + H+ [cytosol] + phosphate [cytosol] + D-ribose [cytosol]. D-ribose transport via ABC system, periplasmatic (EC 3.6.3.17), no gene assigned.
- ATP [cytosol] + H2O [cytosol] + D-ribose [cytosol] → ADP [cytosol] + H+ [cytosol] + phosphate [cytosol] + D-ribose [periplasm]. D-ribose transport out via ABC system, periplasmatic, no gene assigned.
- L-Rhamnose [extracellular space] ⇌ L-Rhamnose [periplasm]. L-Rhamnose diffusion extracellular to periplasm, no gene assigned.
- H+ [periplasm] + L-Rhamnose [periplasm] ⇌ H+ [cytosol] + L-Rhamnose [cytosol]. L-rhamnose transport via proton symport, periplasmatic, no gene assigned.
- SKF 104557 Carbamyl Glucuronide [extracellular space] ⇌ SKF 104557 Carbamyl Glucuronide [periplasm]. SKF 104557 Carbamyl Glucuronide diffusion extracellular to periplasm, no gene assigned.
- H+ [periplasm] + SKF 104557 Carbamyl Glucuronide [periplasm] → H+ [cytosol] + SKF 104557 Carbamyl Glucuronide [cytosol]. Glucuronate transport in via proton symport SKF 104557 Carbamyl Glucuronide, periplasmatic, no gene assigned.
- SKF 104557 (N-Despropyl Ropinirole) [cytosol] → SKF 104557 (N-Despropyl Ropinirole) [periplasm]. beta-glucuronidase reaction product export SKF 104557  (N-Despropyl Ropinirole), periplasmatic, no gene assigned.
- SKF 104557 (N-Despropyl Ropinirole) [extracellular space] ⇌ SKF 104557 (N-Despropyl Ropinirole) [periplasm]. SKF 104557  (N-Despropyl Ropinirole) diffusion extracellular to periplasm, no gene assigned.
- SKF 96990 Glucuronide [extracellular space] ⇌ SKF 96990 Glucuronide [periplasm]. SKF 96990 Glucuronide diffusion extracellular to periplasm, no gene assigned.
- H+ [periplasm] + SKF 96990 Glucuronide [periplasm] → H+ [cytosol] + SKF 96990 Glucuronide [cytosol]. Glucuronate transport in via proton symport SKF 96990 Glucuronide, periplasmatic, no gene assigned.
- SKF 96990 [cytosol] → SKF 96990 [periplasm]. beta-glucuronidase reaction product export SKF 96990, periplasmatic, no gene assigned.
- SKF 96990 [extracellular space] ⇌ SKF 96990 [periplasm]. SKF 96990 diffusion extracellular to periplasm, no gene assigned.
- SKF 89124 Glucuronide [extracellular space] ⇌ SKF 89124 Glucuronide [periplasm]. SKF 89124 Glucuronide diffusion extracellular to periplasm, no gene assigned.
- H+ [periplasm] + SKF 89124 Glucuronide [periplasm] → H+ [cytosol] + SKF 89124 Glucuronide [cytosol]. Glucuronate transport in via proton symport SKF 89124 Glucuronide, periplasmatic, no gene assigned.
- Hydroxy Ropinirole [cytosol] → Hydroxy Ropinirole [periplasm]. beta-glucuronidase reaction product export Hydroxy Ropinirole, periplasmatic, no gene assigned.
- Hydroxy Ropinirole [extracellular space] ⇌ Hydroxy Ropinirole [periplasm]. Hydroxy Ropinirole diffusion extracellular to periplasm, no gene assigned.
- rosuvastatin-glucuronide [extracellular space] ⇌ rosuvastatin-glucuronide [periplasm]. rosuvastatin-glucuronide diffusion extracellular to periplasm, no gene assigned.
- H+ [periplasm] + rosuvastatin-glucuronide [periplasm] → H+ [cytosol] + rosuvastatin-glucuronide [cytosol]. Glucuronate transport in via proton symport rosuvastatin-glucuronide, periplasmatic, no gene assigned.
- rosuvastatin [cytosol] → rosuvastatin [periplasm]. beta-glucuronidase reaction product export rosuvastatin, periplasmatic, no gene assigned.
- rosuvastatin [extracellular space] ⇌ rosuvastatin [periplasm]. rosuvastatin diffusion extracellular to periplasm, no gene assigned.
- R-6-Hydroxywarfarin Glucuronate [extracellular space] ⇌ R-6-Hydroxywarfarin Glucuronate [periplasm]. R-6-Hydroxywarfarin Glucuronate diffusion extracellular to periplasm, no gene assigned.
- R-6-Hydroxywarfarin Glucuronate [periplasm] + H+ [periplasm] → R-6-Hydroxywarfarin Glucuronate [cytosol] + H+ [cytosol]. Glucuronate transport in via proton symport R-6-Hydroxywarfarin Glucuronate, periplasmatic, no gene assigned.
- R-6-Hydroxywarfarin [cytosol] → R-6-Hydroxywarfarin [periplasm]. beta-glucuronidase reaction product export R-6-Hydroxywarfarin, periplasmatic, no gene assigned.
- R-6-Hydroxywarfarin [extracellular space] ⇌ R-6-Hydroxywarfarin [periplasm]. R-6-Hydroxywarfarin diffusion extracellular to periplasm, no gene assigned.
- R-7-Hydroxy Warfarin Glucuronate [extracellular space] ⇌ R-7-Hydroxy Warfarin Glucuronate [periplasm]. R-7-Hydroxy Warfarin Glucuronate diffusion extracellular to periplasm, no gene assigned.
- R-7-Hydroxy Warfarin Glucuronate [periplasm] + H+ [periplasm] → R-7-Hydroxy Warfarin Glucuronate [cytosol] + H+ [cytosol]. Glucuronate transport in via proton symport R-7-Hydroxy Warfarin Glucuronate, periplasmatic, no gene assigned.
- R-7-Hydroxywarfarin [cytosol] → R-7-Hydroxywarfarin [periplasm]. beta-glucuronidase reaction product export R-7-Hydroxywarfarin, periplasmatic, no gene assigned.
- R-7-Hydroxywarfarin [extracellular space] ⇌ R-7-Hydroxywarfarin [periplasm]. R-7-Hydroxywarfarin diffusion extracellular to periplasm, no gene assigned.
- R-8-Hydroxywarfarin Glucuronate [extracellular space] ⇌ R-8-Hydroxywarfarin Glucuronate [periplasm]. R-8-Hydroxywarfarin Glucuronate diffusion extracellular to periplasm, no gene assigned.
- R-8-Hydroxywarfarin Glucuronate [periplasm] + H+ [periplasm] → R-8-Hydroxywarfarin Glucuronate [cytosol] + H+ [cytosol]. Glucuronate transport in via proton symport R-8-Hydroxywarfarin Glucuronate, periplasmatic, no gene assigned.
- R-8-Hydroxywarfarin [cytosol] → R-8-Hydroxywarfarin [periplasm]. beta-glucuronidase reaction product export R-8-Hydroxywarfarin, periplasmatic, no gene assigned.
- R-8-Hydroxywarfarin [extracellular space] ⇌ R-8-Hydroxywarfarin [periplasm]. R-8-Hydroxywarfarin diffusion extracellular to periplasm, no gene assigned.
- Salicin [extracellular space] ⇌ Salicin [periplasm]. Salicin diffusion extracellular to periplasm, no gene assigned.
- Phosphoenolpyruvate [cytosol] + Salicin [periplasm] → Pyruvate [cytosol] + Salicin 6-phosphate [cytosol]. salicin transport via PEP:Pyr PTS, periplasmatic, no gene assigned.
- D-glucitol [extracellular space] ⇌ D-glucitol [periplasm]. D-glucitol diffusion extracellular to periplasm, no gene assigned.
- Phosphoenolpyruvate [cytosol] + D-glucitol [periplasm] → Pyruvate [cytosol] + D-Sorbitol 6-phosphate [cytosol]. D sorbitol transport via PEPPyr PTS, periplasmatic, no gene assigned.
- Sb-611855 (Intermediate Of M3) [cytosol] → Sb-611855 (Intermediate Of M3) [periplasm]. beta-glucuronidase reaction product export Sb-611855 (Intermediate Of M3), periplasmatic, no gene assigned.
- Sb-611855 (Intermediate Of M3) [extracellular space] ⇌ Sb-611855 (Intermediate Of M3) [periplasm]. Sb-611855 (Intermediate Of M3) diffusion extracellular to periplasm, no gene assigned.
- Sb_Y (Intermediate Of M4) [cytosol] → Sb_Y (Intermediate Of M4) [periplasm]. beta-glucuronidase reaction product export Sb_Y (Intermediate Of M4), periplasmatic, no gene assigned.
- Sb_Y (Intermediate Of M4) [extracellular space] ⇌ Sb_Y (Intermediate Of M4) [periplasm]. Sb_Y (Intermediate Of M4) diffusion extracellular to periplasm, no gene assigned.
- SCH 488128 [extracellular space] ⇌ SCH 488128 [periplasm]. SCH 488128 diffusion extracellular to periplasm, no gene assigned.
- H+ [periplasm] + SCH 488128 [periplasm] → H+ [cytosol] + SCH 488128 [cytosol]. Glucuronate transport in via proton symport SCH 488128, periplasmatic, no gene assigned.

Subsystem: Transport, periplasmatic